Pathway: Homologous recombination - Escherichia coli O157:H7 Xuzhou21 (EHEC)
KEGG pathway elx03440
Organism: Escherichia coli O157:H7 Xuzhou21 (EHEC) (Prokaryotes > Bacteria > Enterobacteria > Escherichia)
Derived from the reference map by orthology, which does not show that the pathway is active here.
Class: Genetic Information Processing > Replication and repair

Homologous recombination (HR) is essential for the accurate repair of DNA double-strand breaks (DSBs), potentially lethal lesions. HR takes place in the late S-G2 phase of the cell cycle and involves the generation of a single-stranded region of DNA, followed by strand invasion, formation of a Holliday junction, DNA synthesis using the intact strand as a template, branch migration and resolution. It is investigated that RecA/Rad51 family proteins play a central role. The breast cancer susceptibility protein Brca2 and the RecQ helicase BLM (Bloom syndrome mutated) are tumor suppressors that maintain genome integrity, at least in part, through HR.

[Genes]
* CDCO157_3517: ssDNA exonuclease RecJ [K07462; EC 3.1.-.-]
* CDCO157_4725: single-stranded DNA-binding protein [K03111]
* ssb (CDCO157_A0053): single-stranded DNA-binding protein [K03111]
* recF (CDCO157_4371): recombination protein F [K03629]
* recO (CDCO157_3199): DNA repair protein RecO [K03584]
* recR (CDCO157_0513): recombination protein RecR [K06187]
* recA (CDCO157_3317): recombinase [K03553]
* CDCO157_4525: DNA polymerase I [K02335; EC 2.7.7.7]
* ruvA (CDCO157_2406): Holliday junction DNA helicase RuvA [K03550]
* ruvB (CDCO157_2405): Holliday junction DNA helicase RuvB [K03551; EC 5.6.2.4]
* ruvC (CDCO157_2408): Holliday junction resolvase [K01159; EC 3.1.21.10]
* CDCO157_4265: ATP-dependent DNA helicase RecG [K03655; EC 5.6.2.4]
* recB (CDCO157_3432): exonuclease V subunit beta [K03582; EC 3.1.11.5]
* recC (CDCO157_3434): exonuclease V subunit gamma [K03583; EC 3.1.11.5]
* recD (CDCO157_3431): exonuclease V subunit alpha [K03581; EC 3.1.11.5]
* dnaE (CDCO157_0184): DNA polymerase III subunit alpha [K02337; EC 2.7.7.7]
* CDCO157_4372: DNA polymerase III subunit beta [K02338; EC 2.7.7.7]
* CDCO157_0511: DNA polymerase III subunits gamma and tau [K02343; EC 2.7.7.7]
* holA (CDCO157_0665): DNA polymerase III subunit delta [K02340; EC 2.7.7.7]
* CDCO157_1412: DNA polymerase III subunit delta' [K02341; EC 2.7.7.7]
* CDCO157_0210: DNA polymerase III subunit epsilon [K02342; EC 2.7.7.7]
* CDCO157_2387: DNA polymerase III subunit theta [K02345; EC 2.7.7.7]
* CDCO157_4920: DNA polymerase III subunit chi [K02339; EC 2.7.7.7]
* CDCO157_5016: DNA polymerase III subunit psi [K02344; EC 2.7.7.7]
* CDCO157_4602: primosome assembly protein PriA [K04066; EC 5.6.2.4]
* CDCO157_4863: primosomal replication protein N [K02686]
* CDCO157_0508: primosomal replication protein N'' [K04067]
* CDCO157_5008: primosomal protein DnaI [K02317]
